Model Exported from COBRA Toolbox (emilpaulitz/PCM): Selenocompound metabolism
Organism: Arabidopsis thaliana
14 reactions and 12 genes.

reaction | equation | compartment | EC | gene rule | PMID
Diffusion of selenate (analogously to SO4) | Selenate [cytosol] <-> Selenate [chloroplast] | several | - | - | -
ATP:selenate adenylyltransferase | Adenosine 5-triphosphate + H+, proton + Selenate -> Diphosphate, Pyrophosphate + Adenylyl selenate | chloroplast | 2.7.7.4 | APS3 [At4g14680] or APS4 [At5g43780] or APS1 [At3g22890] or APS2 [At1g19920] | -
hydrogen selenide:NADP+ oxidoreductase | 3 Nicotinamide adenine dinucleotide phosphate - reduced + 5 H+, proton + Selenite -> 3 H2O, water + 3 Nicotinamide adenine dinucleotide phosphate + Hydrogen selenide | chloroplast | 1.8.1.9 | LOC101254347 or LOC101266017 or lcl_NC_015447.3_prot_XP_004249259.1_1812 | -
Hydrogen-sulfide:ferredoxin oxidoreductase | 3 H2O, water + 6 Oxidized ferredoxin + Hydrogen selenide <-> 8 H+, proton + 6 Reduced ferredoxin + Selenite | chloroplast | 1.8.7.1 | LOC101055609 | -
S-adenosyl-L-methionine:thiol S-methyltransferase | S-Adenosylmethionine + L-Selenocysteine <-> Adenosylhomocysteine + H+, proton + Se-Methyl-L-selenocysteine | chloroplast | 2.1.1.9 | Q4VNK0 | -
S-adenosyl-L-methionine:methaneselenol Se-methyltransferase | S-Adenosylmethionine + Methaneselenol <-> Adenosylhomocysteine + H+, proton + Dimethyl selenide | chloroplast | 2.1.1.- | - | -
Se-methyl-L-selenocysteine methaneselenol-lyase (deaminating; pyruvate-forming) | H2O, water + Se-Methyl-L-selenocysteine -> Ammonia + Pyruvate + Methaneselenol | chloroplast | 4.4.1.1, 4.4.1.13 | CBL [At3g57050] | -
selenocystathionine L-homocysteine-lyase (deaminating) | H2O, water + L-Selenocystathionine -> Ammonia + Pyruvate + Selenohomocysteine | chloroplast | 4.4.1.13 | CBL [At3g57050] | -
Transport of Selenohomocysteine | Selenohomocysteine [chloroplast] -> Selenohomocysteine [cytosol] | several | - | - | -
O3-Acetyl-L-serine acetate-lyase (adding hydrogen sulfide) | O-Acetyl-L-serine + Hydrogen selenide -> Acetate + H+, proton + L-Selenocysteine | chloroplast | 2.5.1.47 | LOC101254617 | -
plant cystathionine gamma-synthase | O-Phosphohomoserine + L-Selenocysteine -> Orthophosphate + L-Selenocystathionine | chloroplast | 2.5.1.48 | MTO1 [At3g01120] | -
Boundary reactions, cytosol, both ways: Selenate.
Boundary reactions, cytosol, leaves the system: Selenohomocysteine.
Boundary reactions, chloroplast, leaves the system: Dimethyl selenide.